Pathway: Pinene, camphor and geraniol degradation - Sphingopyxis sp. YF1
KEGG pathway spyf00907
Organism: Sphingopyxis sp. YF1 (Prokaryotes > Bacteria > Alphaproteobacteria > Sphingopyxis)
Genes are placed on KEGG's reference pathway by orthology. The organism may not use every step.
Class: Metabolism > Metabolism of terpenoids and polyketides

[Reactions]
  3-Hydroxy-3-(4-methylpent-3-en-1-yl)glutaryl-CoA => 7-Methyl-3-oxo-6-octenoyl-CoA. 3-Hydroxy-3-(4-methylpent-3-en-1-yl)glutaryl-CoA <=> 7-Methyl-3-oxo-6-octenoyl-CoA + Acetate (R08090, EC 4.1.3.4). Catalysed by hydroxymethylglutaryl-CoA lyase: EAO27_06960.
  7-Methyl-3-oxo-6-octenoyl-CoA => 5-Methylhex-4-enoyl-CoA. 7-Methyl-3-oxo-6-octenoyl-CoA + CoA <=> 5-Methylhex-4-enoyl-CoA + Acetyl-CoA (R08091, EC 2.3.1.16). Catalysed by acetyl-CoA acyltransferase: EAO27_01785, EAO27_16330.
  (2E)-5-Methylhexa-2,4-dienoyl-CoA => 3-Hydroxy-5-methylhex-4-enoyl-CoA. (2E)-5-Methylhexa-2,4-dienoyl-CoA + H2O <=> 3-Hydroxy-5-methylhex-4-enoyl-CoA (R08093, EC 4.2.1.17). Catalysed by enoyl-CoA hydratase: EAO27_18930.
  5-Methyl-3-oxo-4-hexenoyl-CoA => 3-Methylcrotonyl-CoA. 5-Methyl-3-oxo-4-hexenoyl-CoA + CoA <=> 3-Methylcrotonyl-CoA + Acetyl-CoA (R08095, EC 2.3.1.16). Catalysed by acetyl-CoA acyltransferase: EAO27_01785, EAO27_16330.
  cis-2-Methyl-5-isopropylhexa-2,5-dienoyl-CoA => 3-Hydroxy-2,6-dimethyl-5-methylene-heptanoyl-CoA. cis-2-Methyl-5-isopropylhexa-2,5-dienoyl-CoA + H2O <=> 3-Hydroxy-2,6-dimethyl-5-methylene-heptanoyl-CoA (R06411, EC 4.2.1.17). Catalysed by enoyl-CoA hydratase: EAO27_18930.
  trans-2-Methyl-5-isopropylhexa-2,5-dienoyl-CoA => 3-Hydroxy-2,6-dimethyl-5-methylene-heptanoyl-CoA. trans-2-Methyl-5-isopropylhexa-2,5-dienoyl-CoA + H2O <=> 3-Hydroxy-2,6-dimethyl-5-methylene-heptanoyl-CoA (R06412, EC 4.2.1.17). Catalysed by enoyl-CoA hydratase: EAO27_18930.
